Cardiolipin Biosynthesis CL(8:0/18:0/20:0/i-24:0) (SMP0696584)

Organism: Rattus norvegicus
Category: Metabolite Pathway / Metabolic
Propagated by homology from SMP0239476

Description
Cardiolipin (CL) is an important component of the inner mitochondrial membrane where it constitutes about 20% of the total lipid composition. It is essential for the optimal function of numerous enzymes that are involved in mitochondrial energy metabolism (Wikipedia). Cardiolipin biosynthesis occurs mainly in the mitochondria, but there also exists an alternative synthesis route for CDP-diacylglycerol that takes place in the endoplasmic reticulum. This second route may supplement this pathway. All membrane-localized enzymes are coloured dark green in the image. First, dihydroxyacetone phosphate (or glycerone phosphate) from glycolysis is used by the cytosolic enzyme glycerol-3-phosphate dehydrogenase [NAD(+)] to synthesize sn-glycerol 3-phosphate. Second, the mitochondrial outer membrane enzyme glycerol-3-phosphate acyltransferase esterifies an acyl-group to the sn-1 position of sn-glycerol 3-phosphate to form 1-acyl-sn-glycerol 3-phosphate (lysophosphatidic acid or LPA). Third, the enzyme 1-acyl-sn-glycerol-3-phosphate acyltransferase converts LPA into phosphatidic acid (PA or 1,2-diacyl-sn-glycerol 3-phosphate) by esterifying an acyl-group to the sn-2 position of the glycerol backbone. PA is then transferred to the inner mitochondrial membrane to continue cardiolipin synthesis. Fourth, magnesium-dependent phosphatidate cytidylyltransferase catalyzes the conversion of PA into CDP-diacylglycerol. Fifth, CDP-diacylglycerol--glycerol-3-phosphate 3-phosphatidyltransferase synthesizes phosphatidylglycerophosphate (PGP). Sixth, phosphatidylglycerophosphatase and protein-tyrosine phosphatase dephosphorylates PGP to form phosphatidylglycerol (PG). Last, cardiolipin synthase catalyzes the synthesis of cardiolipin by transferring a phosphatidyl group from a second CDP-diacylglycerol to PG. It requires a divalent metal cation cofactor.

References
PMID 15057822, PMID 22673903, PMID 15489334, PMID 15632090